One subsystem of filtered-Reactions.tbl (DriesClose/Validation-PaRMMoSaHN), a genome-scale metabolic model of an organism or community that the file does not name: 25 reactions and 3 genes.

1. 2,5-dioxopentanoate:NADP+ 5-oxidoreductase, EC 1.2.1.3, 1.1.1.70
   H2O + NADP + 2,5-Dioxopentanoate ⇌ 2 H+ + 2-Oxoglutarate + NADPH  (cytosol)
   Genes: BPNJPA_01710 or BPNJPA_01715 or BPNJPA_14555
   KEGG R00264; MetaNetX MNXR106443

2. Acetaldehyde:NAD+ oxidoreductase, EC 1.2.1.3, 1.1.1.70
   H2O + NAD + Acetaldehyde → 2 H+ + NADH + Acetate  (cytosol)
   Genes: BPNJPA_01710 or BPNJPA_01715 or BPNJPA_14555
   KEGG R00710; MetaNetX MNXR95749

3. 3-aminopropanal:NAD+ oxidoreductase, EC 1.2.1.3, 1.1.1.70
   2 H+ + NADH + beta-Alanine ⇌ H2O + NAD + 3-Aminopropanal  (cytosol)
   Genes: BPNJPA_01710 or BPNJPA_01715 or BPNJPA_14555
   KEGG R00904; MetaNetX MNXR95748

4. D-Glyceraldehyde:NAD+ oxidoreductase, EC 1.2.1.3, 1.1.1.70
   H2O + NAD + D-Glyceraldehyde → 2 H+ + NADH + Glycerate  (cytosol)
   Genes: BPNJPA_01710 or BPNJPA_01715 or BPNJPA_14555
   KEGG R01752; MetaNetX MNXR100310

5. 4-Aminobutyraldehyde:NAD+ oxidoreductase, EC 1.2.1.3, 1.1.1.70
   H2O + NADP + 4-Aminobutanal → 2 H+ + NADPH + GABA  (cytosol)
   Genes: BPNJPA_01710 or BPNJPA_01715 or BPNJPA_14555
   KEGG R01986; MetaNetX MNXR94991

6. 4-aminobutanal:NAD+ 1-oxidoreductase, EC 1.2.1.3, 1.1.1.70
   H2O + NAD + 4-Aminobutanal → 2 H+ + NADH + GABA  (cytosol)
   Genes: BPNJPA_01710 or BPNJPA_01715 or BPNJPA_14555
   KEGG R02549; MetaNetX MNXR95191

7. Indole-3-acetaldehyde:NAD+ oxidoreductase, EC 1.2.1.3, 1.1.1.70
   H2O + NAD + Indoleacetaldehyde ⇌ 2 H+ + NADH + Indoleacetate  (cytosol)
   Genes: BPNJPA_01710 or BPNJPA_01715 or BPNJPA_14555
   KEGG R02678; MetaNetX MNXR95744

8. 2-Propyn-1-al:NAD+ oxidoreductase, EC 1.2.1.3, 1.1.1.70
   H2O + NAD + 2-Propyn-1-al ⇌ 2 H+ + NADH + Propynoate  (cytosol)
   Genes: BPNJPA_01710 or BPNJPA_01715 or BPNJPA_14555
   KEGG R02940; MetaNetX MNXR107839

9. D-Glucuronolactone:NAD+ oxidoreductase, EC 1.2.1.3, 1.1.1.70
   2 H2O + NAD + Glucurone → 3 H+ + NADH + D-Glucarate  (cytosol)
   Genes: BPNJPA_01710 or BPNJPA_01715 or BPNJPA_14555
   KEGG R02957; MetaNetX MNXR95753

10. 4-Trimethylammoniobutanal:NAD+ 1-oxidoreductase, EC 1.2.1.3, 1.1.1.70
   H2O + NAD + 4-Trimethylammoniobutanal ⇌ 2 H+ + NADH + gamma-butyrobetaine  (cytosol)
   Genes: BPNJPA_01710 or BPNJPA_01715 or BPNJPA_14555
   KEGG R03283; MetaNetX MNXR108074

11. 3,4-Dihydroxyphenylacetaldehyde:NAD+ oxidoreductase, EC 1.2.1.3, 1.1.1.70
   H2O + NAD + Protocatechuatealdehyde ⇌ 2 H+ + NADH + Homoprotocatechuate  (cytosol)
   Genes: BPNJPA_01710 or BPNJPA_01715 or BPNJPA_14555
   KEGG R03300; MetaNetX MNXR94831

12. (S)-Methylmalonate semialdehyde:NAD+ oxidoreductase, EC 1.2.1.3, 1.1.1.70
   H2O + NAD + 3-Oxo-2-methylpropanoate ⇌ 2 H+ + NADH + Methylmalonate  (cytosol)
   Genes: BPNJPA_01710 or BPNJPA_01715 or BPNJPA_14555

13. Imidazole acetaldehyde:NAD+ oxidoreductase, EC 1.2.1.3, 1.1.1.70
   H2O + NAD + Imidazole acetaldehyde ⇌ 2 H+ + NADH + 4-Imidazoleacetate  (cytosol)
   Genes: BPNJPA_01710 or BPNJPA_01715 or BPNJPA_14555
   KEGG R04065; MetaNetX MNXR95745

14. 3alpha,7alpha-Dihydroxy-5beta-cholestan-26-al:NAD+ oxidoreductase, EC 1.2.1.3, 1.1.1.70
   H2O + NAD + 3alpha,7alpha-Dihydroxy-5beta-cholestan-26-al ⇌ 2 H+ + NADH + 3alpha,7alpha-Dihydroxy-5beta-cholestanate  (cytosol)
   Genes: BPNJPA_01710 or BPNJPA_01715 or BPNJPA_14555
   KEGG R04506; MetaNetX MNXR108934

15. 3,4-Dihydroxymandelaldehyde:NAD+ oxidoreductase, EC 1.2.1.3, 1.1.1.70
   H2O + NAD + 3,4-Dihydroxymandelaldehyde ⇌ 2 H+ + NADH + Dihydroxymandelic acid  (cytosol)
   Genes: BPNJPA_01710 or BPNJPA_01715 or BPNJPA_14555
   KEGG R04882; MetaNetX MNXR109188

16. 3-Methoxy-4-hydroxyphenylglycolaldehyde:NAD+ oxidoreductase, EC 1.2.1.3, 1.1.1.70
   H2O + NAD + 3-Methoxy-4-hydroxyphenylglycolaldehyde ⇌ 2 H+ + NADH + Vanillylmandelic acid  (cytosol)
   Genes: BPNJPA_01710 or BPNJPA_01715 or BPNJPA_14555
   KEGG R04891; MetaNetX MNXR109196

17. 5-Hydroxyindoleacetaldehyde:NAD+ oxidoreductase, EC 1.2.1.3, 1.1.1.70
   H2O + NAD + 5-Hydroxyindoleacetaldehyde ⇌ 2 H+ + NADH + 5-Hydroxyindoleacetate  (cytosol)
   Genes: BPNJPA_01710 or BPNJPA_01715 or BPNJPA_14555
   KEGG R04903; MetaNetX MNXR109205

18. N4-Acetylaminobutanal:NAD+ oxidoreductase, EC 1.2.1.3, 1.1.1.70
   H2O + NAD + N4-Acetylaminobutanal ⇌ 2 H+ + NADH + 4-Acetamidobutanoate  (cytosol)
   Genes: BPNJPA_01710 or BPNJPA_01715 or BPNJPA_14555
   KEGG R05050; MetaNetX MNXR101805

19. Chloroacetaldehyde:NAD+ oxidoreductase, EC 1.2.1.3, 1.1.1.70
   H2O + NAD + 2-Chloroethanal ⇌ 2 H+ + NADH + Chloroacetic acid  (cytosol)
   Genes: BPNJPA_01710 or BPNJPA_01715 or BPNJPA_14555
   KEGG R05286; MetaNetX MNXR109457

20. Aldehyde:NAD+ oxidoreductase, EC 1.2.1.3, 1.1.1.70
   H2O + NAD + Perillaldehyde ⇌ 2 H+ + NADH + Perillic acid  (cytosol)
   Genes: BPNJPA_01710 or BPNJPA_01715 or BPNJPA_14555
   KEGG R06366; MetaNetX MNXR110183

21. 1-octanal dehydrogenase (NAD+), EC 1.2.1.3, 1.1.1.70
   H2O + NAD + octanal ⇌ 2 H+ + NADH + octanoate  (cytosol)
   Genes: BPNJPA_01710 or BPNJPA_01715 or BPNJPA_14555
   MetaNetX MNXR95760

22. fatty aldehyde dehydrogenase, EC 1.2.1.3, 1.1.1.70
   H2O + NAD + 1-Octanal ⇌ 2 H+ + NADH + octanoate  (cytosol)
   Genes: BPNJPA_01710 or BPNJPA_01715 or BPNJPA_14555

23. aldehyde dehydrogenase, putative / antiquitin, putative, EC 1.2.1.3, 1.1.1.70
   H2O + NADP + Acetaldehyde → 2 H+ + NADPH + Acetate  (cytosol)
   Genes: BPNJPA_01710 or BPNJPA_01715 or BPNJPA_14555

24. 3-Butyn-1-al:NAD+ oxidoreductase, EC 1.2.1.3, 1.1.1.70
   H2O + NAD + 3-Butyn-1-al ⇌ 2 H+ + NADH + 3-Butynoate  (cytosol)
   Genes: BPNJPA_01710 or BPNJPA_01715 or BPNJPA_14555

25. ALDEHYDE DEHYDROGENASE, EC 1.2.1.3, 1.1.1.70
   H2O + NAD + 2-Oxopropanal → Pyruvate + 2 H+ + NADH  (cytosol)
   Genes: BPNJPA_01710 or BPNJPA_01715 or BPNJPA_14555

Genes: BPNJPA_01710, BPNJPA_01715, BPNJPA_14555

Subsystem: octane oxidation